Transport [c, g] in Saccharomyces cerevisiae S288C
Subsystem of Model Exported from COBRA Toolbox (hongzhonglu/yeast_GEM_multi_omics_analysis), a genome-scale metabolic model of Saccharomyces cerevisiae S288C. It holds 12 reactions and 1 gene.

- GDP (s_0740) <=> GDP (s_0739) in the cytoplasm. GDP transport, no gene assigned.
- H+ (s_0794) <=> H+ (s_0797) in the cytoplasm. H+ diffusion, no gene assigned.
- H2O (s_0803) <=> H2O (s_0806) in the cytoplasm. water diffusion, no gene assigned.
- ceramide backbone (s_3721) => ceramide backbone (s_3722) in the cytoplasm. ceramide transport, no gene assigned. pseudo-reaction part of the SLIMEr formalism (PR #112); units in mg/gDWh
- inositol phosphomannosylinositol phosphoceramide backbone (s_0859) => inositol phosphomannosylinositol phosphoceramide backbone (s_3723) in the cytoplasm. inositol phosphomannosylinositol phosphoceramide transport, no gene assigned. pseudo-reaction part of the SLIMEr formalism (PR #112); units in mg/gDWh
- inositol-P-ceramide backbone (s_0892) => inositol-P-ceramide backbone (s_3724) in the cytoplasm. inositol-P-ceramide transport, no gene assigned. pseudo-reaction part of the SLIMEr formalism (PR #112); units in mg/gDWh
- mannosylinositol phosphorylceramide backbone (s_1114) => mannosylinositol phosphorylceramide backbone (s_3725) in the cytoplasm. mannosylinositol phosphorylceramide transport, no gene assigned. pseudo-reaction part of the SLIMEr formalism (PR #112); units in mg/gDWh
- ATP + H2O + Cu2(+) => ADP + H+ + phosphate + Cu2(+) in the cytoplasm. Copper-transporting ATPase (EC 3.6.3.54) (Cu(2+)-ATPase), encoded by CCC2 [YDR270W]. added after new annotation (PR #142)
- phosphate (s_1322) <=> phosphate (s_1325) in the cytoplasm. phosphate transport, no gene assigned.
- UDP (s_1538) <=> UDP (s_1539) in the cytoplasm. UDP transport, no gene assigned. added after Gapfilling (PR #185); unknown transporter
- UMP (s_1545) <=> UMP (s_1546) in the cytoplasm. UMP transport, no gene assigned.
- UDP-N-acetyl-alpha-D-glucosamine (s_1544) <=> UDP-N-acetyl-alpha-D-glucosamine (s_4025) in the cytoplasm. UDP-N-acetyl-alpha-D-glucosamine transport, no gene assigned.